KBase model GCF_000355765.4: Cofactor and Prosthetic Group Biosynthesis
Organism: Nitrosospira lacus
4 reactions and 7 genes.
The model file names no subsystems; reactions are grouped by the subsystem or pathway that their identifiers have in BiGG, VMH, KEGG or MetaCyc, so a group may be only a fragment of its pathway.

- S-Adenosyl-L-methionine + S + Dethiobiotin → L-Methionine + H+ + BIOT + 5'-Deoxyadenosine in the cytosol. Biotin synthase (EC 2.8.1.6), encoded by EBAPG3_RS12330.
- NADH + H+ + 2-C-methyl-D-erythritol2-4-cyclodiphosphate → H2O + NAD + 1-Hydroxy-2-methyl-2-butenyl 4-diphosphate in the cytosol. 2C-methyl-D-erythritol 2,4 cyclodiphosphate dehydratase, encoded by EBAPG3_RS00255.
- ATP + L-Tyrosine + L-Cysteine + 1-deoxy-D-xylulose5-phosphate → H2O + CO2 + PPi + AMP + L-Alanine + 2 H+ + 4-Methyl-5--2-phosphoethyl-thiazole + 4-Hydroxy-benzylalcohol in the cytosol. thiazole phosphate synthesis, encoded by EBAPG3_RS11475 and EBAPG3_RS05520 and EBAPG3_RS12390 and EBAPG3_RS02250 and EBAPG3_RS02255.
- S-Adenosyl-L-methionine + 2-Demethylmenaquinone 8 → S-Adenosyl-homocysteine + H+ + Menaquinone 8 in the cytosol. S-adenosylmethione:2-demethylmenaquinone methyltransferase, no gene assigned.